AGORA2 Salmonella enterica subsp enterica serovar Newport str CVM 19447: Squalene and cholesterol synthesis
Organism: Salmonella enterica subsp enterica serovar Newport str CVM 19447
4 reactions and 7 genes.

1. Diphosphomevalonate Decarboxylase, Cytosol
   (R)-5-Diphosphomevalonate + ATP => ADP + CO2 + Isopentenyl diphosphate + phosphate  (cytosol)
   Genes: WP_000137628.1
   MetaNetX MNXR68753

2. Isopentenyl-Diphosphate D-Isomerase, EC 5.3.3.2
   Isopentenyl diphosphate <=> Dimethylallyl diphosphate  (cytosol)
   Genes: WP_000133986.1 or SEEN447_RS32125
   Rhea 23287; KEGG R01123; MetaNetX MNXR100796

3. (2E,6E)-farnesyl-diphosphate diphosphate-lyase(alpha-farnesene-forming)
   Farnesyl diphosphate <=> alpha-Farnesene + Diphosphate  (cytosol)
   Genes: WP_000918456.1 or SEEN447_RS26690

4. Mevalonate Kinase (ATP) Cytosol
   ATP + (R)-mevalonate => (R)-5-phosphonatomevalonate(3-) + ADP + H+  (cytosol)
   Genes: WP_001219277.1 or SEEN447_RS23865
   MetaNetX MNXR3507

Genes: WP_000137628.1, WP_000918456.1, SEEN447_RS26690, WP_000133986.1, SEEN447_RS32125, WP_001219277.1, SEEN447_RS23865